382_genome (pavan-kumar-s/community_modelling): ethylmalonyl-CoA pathway
Organism: an organism or community that the file does not name
6 reactions and 11 genes.

reaction | equation | compartment | EC | gene rule | PMID
rxn00178_c0: Acetyl-CoA:acetyl-CoA C-acetyltransferase | 2 Acetyl-CoA <-> CoA + Acetoacetyl-CoA | cytosol | 2.3.1.16, 2.3.1.9 | NODE_1_2610242_2609082 or NODE_1_1004369_1003062 or NODE_1_875269_876447 or NODE_1_1499623_1498448 | -
rxn00874_c0: butanoyl-CoA:acetyl-CoA C-butanoyltransferase | Acetyl-CoA + Butyryl-CoA <-> CoA + 3-Oxohexanoyl-CoA | cytosol | 2.3.1.16, 2.3.1.9 | NODE_1_2610242_2609082 or NODE_1_1004369_1003062 or NODE_1_875269_876444 or NODE_1_1499623_1498448 | -
rxn00934_c0: (S)-Malate:CoA ligase (ADP-forming) | ATP + CoA + L-Malate -> Phosphate + ADP + Malyl-CoA | cytosol | 6.2.1.9 | (NODE_1_4006699_4007565 or NODE_1_2863861_2864730) and (NODE_1_4005533_4006696 or NODE_1_2862679_2863833) | -
rxn02167_c0: (S)-3-Hydroxybutanoyl-CoA hydro-lyase | (S)-3-Hydroxybutyryl-CoA <-> H2O + Crotonyl-CoA | cytosol | 4.2.1.55 | NODE_1_3087445_3086606 or NODE_1_3086593_3085820 | -
rxn02168_c0: (3R)-3-Hydroxybutanoyl-CoA hydro-lyase | (R)-3-Hydroxybutanoyl-CoA <-> H2O + Crotonyl-CoA | cytosol | 4.2.1.55 | NODE_1_3087445_3086606 or NODE_1_3086593_3085820 | -
rxn03874_c0: rxn03874 | H2O + H+ + Crotonyl-CoA <-> 3-Hydroxybutanoyl-CoA | cytosol | 4.2.1.55 | NODE_1_3087445_3086606 or NODE_1_3086593_3085820 | -